One subsystem of SRR9275414.asm1 (Gibbons-Lab/2021_microbiome_course_data), a genome-scale metabolic model of an organism or community that the file does not name: 5 reactions and 4 genes.
The model file names no subsystems; reactions are grouped by the subsystem or pathway that their identifiers have in BiGG, VMH, KEGG or MetaCyc, so a group may be only a fragment of its pathway.

1. Dihydrodipicolinate reductase (NADH) reversible, EC 1.3.1.26
   2,3-Dihydrodipicolinate + H+ + NADH → NAD+ + 2,3,4,5-Tetrahydrodipicolinate  (cytosol)
   Genes: k79_1147_114

2. L-2,3,4,5-tetrahydrodipicolinate N2-acetyltransferase, EC 2.3.1.-, 2.3.1.89
   Acetyl-CoA + H2O + 2,3,4,5-Tetrahydrodipicolinate ⇌ CoA + N-Acetyl-L-2-amino-6-oxopimelate  (cytosol)
   Genes: k79_1017_3

3. E N-acetyl-L,L-diaminopimelate aminotransferase, EC 2.6.1.-
   L-Glutamate + N-Acetyl-L-2-amino-6-oxopimelate ⇌ 2-Oxoglutarate + N6-Acetyl-LL-2,6-diaminoheptanedioate  (cytosol)
   Genes: k79_522_31

4. AACT
   Acetyl-CoA + 2-Oxoglutarate + H2O + 2 H+ ⇌ CoA + 2 Hydroxybutane 1 2 4 tricarboxylate C7H7O7  (cytosol)
   Genes: k79_691_15

5. HICITD
   Homoisocitrate C7H7O7 + NAD+ ⇌ 2 Oxoadipate + CO2 + 3 H+ + NADH  (cytosol)
   Genes: k79_691_15

Genes: k79_691_15, k79_522_31, k79_1147_114, k79_1017_3

Subsystem: Lysine biosynthesis